D-Glutamine and D-glutamate metabolism in an organism or community that the file does not name
Subsystem of bin78.mdl (vicru93/Community-scale-metabolic-modelling-in-AD), a genome-scale metabolic model of an organism or community that the file does not name. It holds 3 reactions and 4 genes.
The model file names no subsystems; reactions are grouped by the subsystem or pathway that their identifiers have in BiGG, VMH, KEGG or MetaCyc, so a group may be only a fragment of its pathway.

- ATP + L-Alanine + UDP-MurNAc → ADP + Phosphate + H+ + UDP-N-acetylmuramoyl-L-alanine in the cytosol. UDP-N-acetylmuramate:L-alanine ligase (ADP-forming) (EC 6.3.2.8), encoded by bin78.fa_assembly.RAST.CDS.32 and bin78.fa_assembly.RAST.CDS.32_mRNA.
- ATP + D-Glutamate + UDP-N-acetylmuramoyl-L-alanine → ADP + Phosphate + H+ + UDP-N-acetylmuramoyl-L-alanyl-D-glutamate in the cytosol. UDP-N-acetylmuramoyl-L-alanine:D-glutamate ligase(ADP-forming) (EC 6.3.2.9), encoded by bin78.fa_assembly.RAST.CDS.29 and bin78.fa_assembly.RAST.CDS.29_mRNA.
- L-Glutamate → D-Glutamate in the cytosol. glutamate racemase (EC 5.1.1.3), no gene assigned.